De Novo Triacylglycerol Biosynthesis TG(15:0/18:4(6Z,9Z,12Z,15Z)/18:1(11Z)) (SMP0017492, PW018367)

Organism: Homo sapiens
Category: Metabolic

Summary:
A triglyceride (TG, triacylglycerol, TAG, or triacylglyceride) is an ester derived from glycerol and three fatty acids. Triglycerides are the main constituents of body fat in humans and other animals, as well as vegetable fat. They are also present in the blood to enable the bidirectional transference of adipose fat and blood glucose from the liver, and are a major component of human skin oils. (Wikipedia) De novo biosynthesis of triglycerides is also known as the phosphatidic acid pathway, and it is mainly associated with the liver and adipose tissue. All membrane-localized enzymes are coloured dark green in the image. First, dihydroxyacetone phosphate (or glycerone phosphate) from glycolysis is used by the cytosolic enzyme glycerol-3-phosphate dehydrogenase [NAD(+)] to synthesize sn-glycerol 3-phosphate. Second, the mitochondrial outer membrane enzyme glycerol-3-phosphate acyltransferase esterifies an acyl-group to the sn-1 position of sn-glycerol 3-phosphate to form 1-acyl-sn-glycerol 3-phosphate (lysophosphatidic acid or LPA). The next three steps are localized to the endoplasmic reticulum membrane. The enzyme 1-acyl-sn-glycerol-3-phosphate acyltransferase converts LPA into phosphatidic acid (1,2-diacyl-sn-glycerol 3-phosphate) by esterifying an acyl-group to the sn-2 position of the glycerol backbone. Next, magnesium-dependent phosphatidate phosphatase catalyzes the conversion of phosphatidic acid into diacylglycerol. Last, the enzyme diacylglycerol O-acyltransferase synthesizes triacylglycerol from diacylglycerol and a fatty acyl-CoA.

Steps:
1. NADH + Dihydroxyacetone phosphate + Hydrogen Ion => NAD + Glycerol 3-phosphate; catalysed by Glycerol-3-phosphate dehydrogenase [NAD(+)], cytoplasmic (GPD1)
2. Pentadecanoyl-CoA + Glycerol 3-phosphate => Coenzyme A + LPA(15:0/0:0); catalysed by Glycerol-3-phosphate acyltransferase 1, mitochondrial (GPAM)
3. LPA(15:0/0:0) + Stearidonoyl-CoA => Coenzyme A + PA(15:0/18:4(6Z,9Z,12Z,15Z)); catalysed by 1-acyl-sn-glycerol-3-phosphate acyltransferase alpha (AGPAT1)
4. Water + PA(15:0/18:4(6Z,9Z,12Z,15Z)) => DG(15:0/18:4(6Z,9Z,12Z,15Z)/0:0) + Phosphate; catalysed by Phosphatidate phosphatase LPIN1 (LPIN1)
5. DG(15:0/18:4(6Z,9Z,12Z,15Z)/0:0) + cis-Vaccenoyl-CoA => Coenzyme A + TG(15:0/18:4(6Z,9Z,12Z,15Z)/18:1(11Z)); catalysed by Diacylglycerol O-acyltransferase 1 (DGAT1)

Linked pathways:
Glycolysis via Dihydroxyacetone phosphate

Proteins:
Glycerol-3-phosphate acyltransferase 1, mitochondrial (GPAM, Q9HCL2); Glycerol-3-phosphate dehydrogenase [NAD(+)], cytoplasmic (GPD1, P21695); 1-acyl-sn-glycerol-3-phosphate acyltransferase alpha (AGPAT1, Q99943); Diacylglycerol O-acyltransferase 1 (DGAT1, O75907); Phosphatidate phosphatase LPIN1 (LPIN1, Q14693)

Metabolites:
Coenzyme A; DG(15:0/18:4(6Z,9Z,12Z,15Z)/0:0); Dihydroxyacetone phosphate; Glycerol 3-phosphate; Hydrogen Ion; LPA(15:0/0:0); NAD; NADH; PA(15:0/18:4(6Z,9Z,12Z,15Z)); Pentadecanoyl-CoA; Phosphate; Stearidonoyl-CoA; TG(15:0/18:4(6Z,9Z,12Z,15Z)/18:1(11Z)); Water; cis-Vaccenoyl-CoA

References:
PMID 18238778, PMID 21873652, PMID 16214399, PMID 8944226, PMID 24549054, PMID 7772607, PMID 14702039, PMID 17974005